One subsystem of Leptothrix_0 (cgj-tang/MAMBO_MCMC_run), a genome-scale metabolic model of an organism or community that the file does not name: 6 reactions and 6 genes.
The model file names no subsystems; reactions are grouped by the subsystem or pathway that their identifiers have in BiGG, VMH, KEGG or MetaCyc, so a group may be only a fragment of its pathway.

- H2O + Glycerophosphoethanolamine → Glycerol-3-phosphate + Aminoethanol in the cytosol_0. sn-Glycero-3-phosphoethanolamine glycerophosphohydrolase (EC 3.1.4.2, 3.1.4.46), encoded by (kb|g.1257.peg.4316) or (kb|g.1257.peg.2123).
- FAD + Glycerol-3-phosphate ⇌ Glycerone-phosphate + FADH2 in the cytosol_0. sn-Glycerol-3-phosphate:(acceptor) 2-oxidoreductase (EC 1.1.5.3, 1.1.99.5), encoded by kb|g.1257.peg.2035.
- NADP + Glycerol-3-phosphate ⇌ NADPH + H+ + Glycerone-phosphate in the cytosol_0. sn-Glycerol-3-phosphate:NADP+ 2-oxidoreductase (EC 1.1.1.94), encoded by kb|g.1257.peg.3031.
- NAD + Glycerol-3-phosphate ⇌ NADH + H+ + Glycerone-phosphate in the cytosol_0. sn-Glycerol-3-phosphate:NAD+ 2-oxidoreductase (EC 1.1.1.8, 1.1.1.94), encoded by kb|g.1257.peg.3031.
- Aminoethanol → NH3 + Acetaldehyde in the cytosol_0. Ethanolamine ammonia-lyase (EC 4.3.1.7), encoded by (kb|g.1257.peg.2163) or (kb|g.1257.peg.2279).
- H2O + Glycerophosphocholine → Glycerol-3-phosphate + Choline in the cytosol_0. sn-Glycero-3-phosphocholine glycerophosphohydrolase (EC 3.1.4.2, 3.1.4.46), encoded by (kb|g.1257.peg.4316) or (kb|g.1257.peg.2123).

Genes: kb|g.1257.peg.4316, kb|g.1257.peg.2123, kb|g.1257.peg.2035, kb|g.1257.peg.3031, kb|g.1257.peg.2163, kb|g.1257.peg.2279

Subsystem: Glycerophospholipid metabolism